A KEGG organism pathway
Organism: Pseudomonas sp. ATCC 13867 (Prokaryotes > Bacteria > other Gammaproteobacteria > Pseudomonas)
Derived from the reference map by orthology, which does not show that the pathway is active here.

Genes
  H681_20700: zonular occludens toxin [K10954]

The pathway described above: Vibrio cholerae infection - Pseudomonas sp. ATCC 13867
KEGG pathway pdr05110
Class: Human Diseases > Infectious disease: bacterial
